One subsystem of bin38.mdl (vicru93/Community-scale-metabolic-modelling-in-AD), a genome-scale metabolic model of an organism or community that the file does not name: 4 reactions and 8 genes.
The model file names no subsystems; reactions are grouped by the subsystem or pathway that their identifiers have in BiGG, VMH, KEGG or MetaCyc, so a group may be only a fragment of its pathway.

- Tartrate → H2O + Oxaloacetate in the cytosol. (R,R)-tartrate hydro-lyase (oxaloacetate-forming) (EC 4.2.1.32), encoded by bin38.fa_assembly.RAST.CDS.2002 and bin38.fa_assembly.RAST.CDS.2003. Rhea 15416; KEGG R00339; MetaNetX MNXR104718.
- 4-Hydroxy-2-oxoglutarate ⇌ Pyruvate + Glyoxalate in the cytosol. 4-hydroxy-2-oxoglutarate glyoxylate-lyase (pyruvate-forming) (EC 4.1.3.42, 4.1.3.16), encoded by bin38.fa_assembly.RAST.CDS.2587. Rhea 18172; KEGG R00470; MetaNetX MNXR97219.
- H2O + 2-Phosphoglycolate → Phosphate + Glycolate in the cytosol. 2-Phosphoglycolate phosphohydrolase (EC 3.1.3.18), encoded by bin38.fa_assembly.RAST.CDS.1109_mRNA and bin38.fa_assembly.RAST.CDS.1109 and bin38.fa_assembly.RAST.CDS.2627_mRNA and bin38.fa_assembly.RAST.CDS.2627. Rhea 14370, 14372; KEGG R01334; MetaNetX MNXR102543.
- O2 + Glycolate → H2O2 + Glyoxalate in the cytosol. Glycolate:oxygen 2-oxidoreductase (EC 1.1.3.15), encoded by bin38.fa_assembly.RAST.CDS.2935. Rhea 25314, 25312; KEGG R00475; MetaNetX MNXR100338.

Genes: bin38.fa_assembly.RAST.CDS.2002, bin38.fa_assembly.RAST.CDS.2003, bin38.fa_assembly.RAST.CDS.2935, bin38.fa_assembly.RAST.CDS.2587, bin38.fa_assembly.RAST.CDS.1109_mRNA, bin38.fa_assembly.RAST.CDS.1109, bin38.fa_assembly.RAST.CDS.2627_mRNA, bin38.fa_assembly.RAST.CDS.2627

Subsystem: Glyoxylate and dicarboxylate metabolism